Purine synthesis in Enterococcus faecalis T6
Subsystem of AGORA2 Enterococcus faecalis T6, a genome-scale metabolic model of Enterococcus faecalis T6, version 2.01. It holds 11 reactions and 12 genes.

1. adenylsuccinate lyase (ADSL1r), EC 4.3.2.2
   N6-(1,2-Dicarboxyethyl)-AMP ⇌ AMP + Fumarate  (cytosol)
   Genes: WMM_RS13505
   Rhea 16856; KEGG R01083; MetaNetX MNXR95493

2. adenylosuccinate lyase (ADSL2r), EC 4.3.2.2
   (S)-2-[5-Amino-1-(5-phospho-D-ribosyl)imidazole-4-carboxamido]succinate ⇌ 5-Amino-1-(5-Phospho-D-ribosyl)imidazole-4-carboxamide + Fumarate  (cytosol)
   Genes: WMM_RS13505
   MetaNetX MNXR95494

3. Phosphoribosylaminoimidazolecarboxamide Formyltransferase (AICART), EC 2.1.2.3
   10-Formyltetrahydrofolate + 5-Amino-1-(5-Phospho-D-ribosyl)imidazole-4-carboxamide ⇌ 5-Formamido-1-(5-phospho-D-ribosyl)imidazole-4-carboxamide + 5,6,7,8-Tetrahydrofolate  (cytosol)
   Genes: 1169291.3.1626_12.peg
   Rhea 22195; KEGG R04560; MetaNetX MNXR95639

4. IMP Cyclohydrolase (IMPC), EC 2.1.2.3, 3.5.4.10
   H2O + IMP ⇌ 5-Formamido-1-(5-phospho-D-ribosyl)imidazole-4-carboxamide  (cytosol)
   Genes: 1169291.3.1626_12.peg
   Rhea 18448; KEGG R01127; MetaNetX MNXR100783

5. Glutamine Phosphoribosyldiphosphate Amidotransferase (GLUPRT), EC 2.4.2.14
   L-glutamine + H2O + 5-Phospho-alpha-D-ribose 1-diphosphate → L-glutamate + Diphosphate + 5-Phospho-beta-D-ribosylamine  (cytosol)
   Genes: 1169291.3.1629.peg
   Rhea 14908; KEGG R01072; MetaNetX MNXR100287

6. phosphoribosylglycinamide synthetase (PRAGS), EC 6.3.4.13
   ATP + Glycine + 5-Phospho-beta-D-ribosylamine → ADP + N1-(5-Phospho-D-ribosyl)glycinamide + H+ + phosphate  (cytosol)
   Genes: 1169291.3.1625.peg
   MetaNetX MNXR69784

7. phosphoribosylglycinamide formyltransferase, irreversible (GARFTi), EC 2.1.2.2
   10-Formyltetrahydrofolate + N1-(5-Phospho-D-ribosyl)glycinamide → N2-Formyl-N1-(5-phospho-D-ribosyl)glycinamide + H+ + 5,6,7,8-Tetrahydrofolate  (cytosol)
   Genes: 1169291.3.1627_3.peg
   MetaNetX MNXR2551

8. Phosphoribosylformylglycinamidine Synthase (PRFGS), EC 6.3.5.3
   ATP + N2-Formyl-N1-(5-phospho-D-ribosyl)glycinamide + L-glutamine + H2O → ADP + 2-(Formamido)-N1-(5-phospho-D-ribosyl)acetamidine + L-glutamate + H+ + phosphate  (cytosol)
   Genes: 1169291.3.1630_5.peg or 1169291.3.1631_6.peg or 1169291.3.1632_7.peg
   MetaNetX MNXR103165

9. phosphoribosylaminoimidazole synthase (PRAIS), EC 6.3.3.1
   ATP + 2-(Formamido)-N1-(5-phospho-D-ribosyl)acetamidine → ADP + 5-amino-1-(5-phospho-D-ribosyl)imidazole + 2 H+ + phosphate  (cytosol)
   Genes: 1169291.3.1628_8.peg
   MetaNetX MNXR103157

10. Phosphoribosylaminoimidazole carboxylase (AIRC4), EC 4.1.1.21
   5-amino-1-(5-phospho-D-ribosyl)imidazole + ATP + Bicarbonate → 5-amino-1-(5-phospho-D-ribosyl)imidazole-4-carboxylate + ADP + H+ + phosphate  (cytosol)
   Genes: 1169291.3.1634_9.peg or 1169291.3.1927_15.peg
   MetaNetX MNXR79878

11. phosphoribosylaminoimidazolesuccinocarboxamide synthase (PRASCSi), EC 6.3.2.6
   5-amino-1-(5-phospho-D-ribosyl)imidazole-4-carboxylate + L-aspartate + ATP → (S)-2-[5-Amino-1-(5-phospho-D-ribosyl)imidazole-4-carboxamido]succinate + ADP + H+ + phosphate  (cytosol)
   Genes: 1169291.3.1633_10.peg
   MetaNetX MNXR103158

Genes: WMM_RS13505, 1169291.3.1626_12.peg, 1169291.3.1634_9.peg, 1169291.3.1927_15.peg, 1169291.3.1627_3.peg, 1169291.3.1629.peg, 1169291.3.1625.peg, 1169291.3.1628_8.peg, 1169291.3.1633_10.peg, 1169291.3.1630_5.peg, 1169291.3.1631_6.peg, 1169291.3.1632_7.peg